Glutamate metabolism in an organism or community that the file does not name
Subsystem of NparisiiERTm1 (maureencarey/paradigm), a genome-scale metabolic model of an organism or community that the file does not name. It holds 3 reactions and 3 genes.
The model file names no subsystems; reactions are grouped by the subsystem or pathway that their identifiers have in BiGG, VMH, KEGG or MetaCyc, so a group may be only a fragment of its pathway.

- UDP-N-acetyl-D-galactosamine -> Chitin monomer + H+ + UDP in the cytoplasm. Chitin synthase, encoded by NEPG_02376-t26_1-p1.
- ATP + L-Glutamine + L-Glutamyl-tRNA(Gln) + H2O -> ADP + L-Glutaminyl-tRNA(Gln) + L-Glutamate + H+ + Phosphate in the cytoplasm. Glutamyl-tRNA(Gln) amidotransferase (EC 6.3.5.7), encoded by NEPG_01370.
- L-Glutamate + H2O + NADP+ -> 2-Oxoglutarate + H+ + NADPH + Ammonium in the cytoplasm. Glutamate dehydrogenase (NADP) (EC 1.4.1.4, 1.4.1.3, 1.4.1.13), encoded by NEPG_01893.

Genes: NEPG_02376-t26_1-p1, NEPG_01893, NEPG_01370